One subsystem of Path2Models BMID000000141912, a genome-scale metabolic model of Chlorobaculum parvum (strain NCIB 8327): 3 reactions and 4 genes.
The model assigns no subsystems; reactions are grouped by the KEGG pathway of their KEGG reaction, so a group may be only a fragment of its pathway. Arrows are two-way because the pipeline did not curate directions.

- H(+) + beta-D-glucose 6-phosphate(2-) + ADP <-> ATP + D-glucopyranose in the intracellular. ATP:D-glucose 6-phosphotransferase (EC 2.7.1.1, 2.7.1.2), encoded by Cpar_0232.
- 2 H(+) + flavin mononucleotide + NADPH <-> FMNH2 + NADP(+) in the intracellular. FMNH2:NADP+ oxidoreductase (EC 1.5.1.-, 1.5.1.29, 1.5.1.38, 1.5.1.39), encoded by MetaCyc_GH95_748_MONOMER or MetaCyc_GH95_1598_MONOMER.
- 2 H(+) + NADH(2-) + flavin mononucleotide <-> FMNH2 + NAD(+) in the intracellular. FMNH2:NAD+ oxidoreductase (EC 1.5.1.-, 1.5.1.29, 1.5.1.39, 1.5.1.41, 1.5.1.42), encoded by MetaCyc_GH95_1115_MONOMER.

Subsystem: Butirosin and neomycin biosynthesis